P1_A9 (Mvgnu/glyclact): Amino acid metabolism: Valine, Leucine and Isoleucine biosynthesis
Organism: an organism or community that the file does not name
3 reactions and 2 genes.
The model file names no subsystems; reactions are grouped by the subsystem or pathway that their identifiers have in BiGG, VMH, KEGG or MetaCyc, so a group may be only a fragment of its pathway.

1. Acetolactate synthase (step 2)
   2-(alpha-Hydroxyethyl)thiamine diphosphate + Pyruvate => (S)-2-Acetolactate + Thiamine diphosphate  (cytosol)
   Genes: OCCDPDAO_01796

2. Ketol-acid reductoisomerase
   (S)-2-Aceto-2-hydroxybutanoate => (R)-3-Hydroxy-3-methyl-2-oxopentanoate  (cytosol)
   Genes: OCCDPDAO_00073

3. Ketol-acid reductoisomerase, (R)-2,3-Dihydroxy-3-methylpentanoate forming
   (R)-3-Hydroxy-3-methyl-2-oxopentanoate + H+ + NADPH => (R)-2,3-Dihydroxy-3-methylpentanoate + NADP+  (cytosol)
   Genes: OCCDPDAO_00073